One subsystem of AGORA2 Pseudoalteromonas arctica A 37 1 2, a genome-scale metabolic model of Pseudoalteromonas arctica A 37 1 2, version 2.01: 8 reactions and 9 genes.
Reactions are grouped by the subsystem they have in other AGORA2 strains.

- Oxidized ferredoxin + 2 L-glutamate <=> 2-Oxoglutarate + Reduced ferredoxin + L-glutamine in the cytoplasm. glu-L[c]:ferredoxin oxidoreductase (transaminating) (EC 1.4.7.1), encoded by PARC_RS00510.
- CoA + H+ + L-malate <=> Acetyl-CoA + glyoxylate + H2O in the cytoplasm. Glyoxylate synthase, reversible (EC 2.3.3.9), encoded by PARC_RS17660.
- glyoxylate + H2O + NAD+ => 2 H+ + NADH + oxalate(2-) in the cytoplasm. Glyoxylate Oxidase, encoded by PARC_RS06930 or PARC_RS17870 or PARC_RS19770 or exaC.
- glyoxylate + H+ + NADH => glycolate + NAD+ in the cytoplasm. Glycolate dehydrogenase (NAD) (EC 1.1.1.26), encoded by PARC_RS15170 and unknown gene.
- glyoxylate + H+ + NADPH => glycolate + NADP+ in the cytoplasm. Glycolate Dehydrogenase (NADP) (EC 1.1.1.79), encoded by PARC_RS15170 and unknown gene.
- 2-phosphonatoglycolate(3-) + H2O => glycolate + phosphate in the cytoplasm. Phosphoglycolate Phosphatase (EC 3.1.3.18), encoded by PARC_RS01955.
- 2-Hydroxy-3-oxopropanoate + H+ + NADH => D-glycerate + NAD+ in the cytoplasm. tartronate semialdehyde reductase irreversible, encoded by PARC_RS06645.
- 2-Hydroxy-3-oxopropanoate + H+ + NADPH <=> D-glycerate + NADP+ in the cytoplasm. tartronate semialdehyde reductase, NADP (EC 1.1.1.60), encoded by PARC_RS06645.

Genes: PARC_RS00510, PARC_RS06930, PARC_RS17870, PARC_RS19770, exaC, PARC_RS17660, PARC_RS15170, PARC_RS01955, PARC_RS06645

Subsystem: Glyoxylate and dicarboxylate metabolism